AraGEM2010_copy (LucianaMartins26/DielModels): Carotenoid biosynthesis
Organism: Arabidopsis thaliana
50 reactions and 76 genes.
The model file names no subsystems; reactions are grouped by the subsystem or pathway that their identifiers have in BiGG, VMH, KEGG or MetaCyc, so a group may be only a fragment of its pathway.

1. phytoene dehydrogenase, chloroplast / phytoene desaturase (PDS) (R04786_c_Day)
   Phytoene => Hydrogen + Phytofluene  (c_Day)
   Genes: PDS3

2. phytoene dehydrogenase, chloroplast / phytoene desaturase (PDS) (R04787_c_Day)
   Phytofluene <=> zeta-Carotene  (c_Day)
   Genes: PDS3

3. zeta-carotene desaturase (ZDS1) / carotene 7,8-desaturase (R04798_c_Day)
   zeta-Carotene => Hydrogen + Neurosporene  (c_Day)
   Genes: ZDS

4. zeta-carotene desaturase (ZDS1) / carotene 7,8-desaturase (R04800_c_Day)
   Neurosporene + Oxygen_c + Reduced acceptor => Acceptor + 2 H2O_c + Lycopene  (c_Day)
   Genes: ZDS

5. lycopene beta cyclase (LYC) (R04801_c_Day)
   Acceptor + H+_c + Neurosporene => Reduced acceptor + beta-Zeacarotene  (c_Day)
   Genes: CYP78A8 or CYP86A4 or CYP77B1 or CYP71A18 or CYP71B28 or CYP71B29 or CYP78A5 or CYP71A12 or CYP71A13 or LYC or CYP90D1 or CYP71B16 or CYP71B17 or CYP71B19 or CYP71B21 or CYP71B22 or CYP71B23 or CYP71B3 or CYP71B24 or CYP71B25 or CYP71B4 or CYP71B26 or CYP71B34 or CYP71B35 or CYP71B36 or PAD3 or BR6OX2 or CYP71B38 or BT2 or CYP76G1 or CYP71B5 or CYP71B30P or CYP71B31 or CYP94D2 or DES-1-LIKE or CYP71A19 or CYP71A20 or CYP705A2 or CYP705A3 or CYP82C4 or FAH1 or ROT3 or CYP81H1 or CYP81D5 or CYP81D4 or CYP81D3 or CYP81D2 or CYP81D8 or CYP81F3 or CYP81F4 or CYP91A2 or CYP84A4 or CYP77A9 or CYP77A4 or CPD or CYP78A7 or CYP86B1 or CYP71A15 or CYP71A14 or CYP71B11 or CYP71B12 or CYP71B13 or CYP71B14 or CYP81D1 or BR6OX1 or CYP71A16 or CYP96A4 or LUT2 or CYP81F2 or CYP71B10 or CYP86A1

6. lycopene beta cyclase (LYC) (R03824_c_Day)
   H+_c + Reduced acceptor + gamma-Carotene => Acceptor + beta-Carotene  (c_Day)
   Genes: CYP78A8 or CYP86A4 or CYP77B1 or CYP71A18 or CYP71B28 or CYP71B29 or CYP78A5 or CYP71A12 or CYP71A13 or LYC or CYP90D1 or CYP71B16 or CYP71B17 or CYP71B19 or CYP71B21 or CYP71B22 or CYP71B23 or CYP71B3 or CYP71B24 or CYP71B25 or CYP71B4 or CYP71B26 or CYP71B34 or CYP71B35 or CYP71B36 or PAD3 or BR6OX2 or CYP71B38 or BT2 or CYP76G1 or CYP71B5 or CYP71B30P or CYP71B31 or CYP94D2 or DES-1-LIKE or CYP71A19 or CYP71A20 or CYP705A2 or CYP705A3 or CYP82C4 or FAH1 or ROT3 or CYP81H1 or CYP81D5 or CYP81D4 or CYP81D3 or CYP81D2 or CYP81D8 or CYP81F3 or CYP81F4 or CYP91A2 or CYP84A4 or CYP77A9 or CYP77A4 or CPD or CYP78A7 or CYP86B1 or CYP71A15 or CYP71A14 or CYP71B11 or CYP71B12 or CYP71B13 or CYP71B14 or CYP81D1 or BR6OX1 or CYP71A16 or CYP96A4 or LUT2 or CYP81F2 or CYP71B10 or CYP86A1

7. BETA-OHASE 1 (BETA-HYDROXYLASE 1); beta-carotene hydroxylase (R07558_c_Day)
   beta-Carotene => beta-Cryptoxanthin  (c_Day)
   Genes: BETA-OHASE 1 or BETA-OHASE 2

8. BETA-OHASE 1 (BETA-HYDROXYLASE 1); beta-carotene hydroxylase (R07559_c_Day)
   beta-Cryptoxanthin => Zeaxanthin  (c_Day)
   Genes: BETA-OHASE 1 or BETA-OHASE 2

9. LYC (LYCOPENE CYCLASE); lycopene beta cyclase (R07856_c_Day)
   beta-Zeacarotene => 7,8-Dihydro-beta-carotene  (c_Day)
   Genes: LYC

10. lycopene beta cyclase (LYC) (R05341_c_Day)
   Lycopene <=> gamma-Carotene  (c_Day)
   Genes: CYP78A8 or CYP86A4 or CYP77B1 or CYP71A18 or CYP71B28 or CYP71B29 or CYP78A5 or CYP71A12 or CYP71A13 or LYC or CYP90D1 or CYP71B16 or CYP71B17 or CYP71B19 or CYP71B21 or CYP71B22 or CYP71B23 or CYP71B3 or CYP71B24 or CYP71B25 or CYP71B4 or CYP71B26 or CYP71B34 or CYP71B35 or CYP71B36 or PAD3 or BR6OX2 or CYP71B38 or BT2 or CYP76G1 or CYP71B5 or CYP71B30P or CYP71B31 or CYP94D2 or DES-1-LIKE or CYP71A19 or CYP71A20 or CYP705A2 or CYP705A3 or CYP82C4 or FAH1 or ROT3 or CYP81H1 or CYP81D5 or CYP81D4 or CYP81D3 or CYP81D2 or CYP81D8 or CYP81F3 or CYP81F4 or CYP91A2 or CYP84A4 or CYP77A9 or CYP77A4 or CPD or CYP78A7 or CYP86B1 or CYP71A15 or CYP71A14 or CYP71B11 or CYP71B12 or CYP71B13 or CYP71B14 or CYP81D1 or BR6OX1 or CYP71A16 or CYP96A4 or LUT2 or CYP81F2 or CYP71B10 or CYP86A1

11. lycopene epsilon cyclase (R06963_c_Day)
   Lycopene => delta-Carotene  (c_Day)
   Genes: CYP78A8 or CYP86A4 or CYP77B1 or CYP71A18 or CYP71B28 or CYP71B29 or CYP78A5 or CYP71A12 or CYP71A13 or LYC or CYP90D1 or CYP71B16 or CYP71B17 or CYP71B19 or CYP71B21 or CYP71B22 or CYP71B23 or CYP71B3 or CYP71B24 or CYP71B25 or CYP71B4 or CYP71B26 or CYP71B34 or CYP71B35 or CYP71B36 or PAD3 or BR6OX2 or CYP71B38 or BT2 or CYP76G1 or CYP71B5 or CYP71B30P or CYP71B31 or CYP94D2 or DES-1-LIKE or CYP71A19 or CYP71A20 or CYP705A2 or CYP705A3 or CYP82C4 or FAH1 or ROT3 or CYP81H1 or CYP81D5 or CYP81D4 or CYP81D3 or CYP81D2 or CYP81D8 or CYP81F3 or CYP81F4 or CYP91A2 or CYP84A4 or CYP77A9 or CYP77A4 or CPD or CYP78A7 or CYP86B1 or CYP71A15 or CYP71A14 or CYP71B11 or CYP71B12 or CYP71B13 or CYP71B14 or CYP81D1 or BR6OX1 or CYP71A16 or CYP96A4 or LUT2 or CYP81F2 or CYP71B10 or CYP86A1

12. lycopene beta cyclase (LYC) (R06962_c_Day)
   delta-Carotene => alpha-Carotene  (c_Day)
   Genes: CYP78A8 or CYP86A4 or CYP77B1 or CYP71A18 or CYP71B28 or CYP71B29 or CYP78A5 or CYP71A12 or CYP71A13 or LYC or CYP90D1 or CYP71B16 or CYP71B17 or CYP71B19 or CYP71B21 or CYP71B22 or CYP71B23 or CYP71B3 or CYP71B24 or CYP71B25 or CYP71B4 or CYP71B26 or CYP71B34 or CYP71B35 or CYP71B36 or PAD3 or BR6OX2 or CYP71B38 or BT2 or CYP76G1 or CYP71B5 or CYP71B30P or CYP71B31 or CYP94D2 or DES-1-LIKE or CYP71A19 or CYP71A20 or CYP705A2 or CYP705A3 or CYP82C4 or FAH1 or ROT3 or CYP81H1 or CYP81D5 or CYP81D4 or CYP81D3 or CYP81D2 or CYP81D8 or CYP81F3 or CYP81F4 or CYP91A2 or CYP84A4 or CYP77A9 or CYP77A4 or CPD or CYP78A7 or CYP86B1 or CYP71A15 or CYP71A14 or CYP71B11 or CYP71B12 or CYP71B13 or CYP71B14 or CYP81D1 or BR6OX1 or CYP71A16 or CYP96A4 or LUT2 or CYP81F2 or CYP71B10 or CYP86A1

13. BETA-OHASE 1 (BETA-HYDROXYLASE 1); beta-carotene hydroxylase (R07530_c_Day)
   alpha-Carotene => Zeinoxanthin  (c_Day)
   Genes: BETA-OHASE 1 or BETA-OHASE 2

14. LUT1 (LUTEIN DEFICIENT 1); oxygen binding  [SP:tr:Q6TBX7_ARATH] (R07531_c_Day)
   Zeinoxanthin => Lutein  (c_Day)
   Genes: LUT1

15. LUT1 (LUTEIN DEFICIENT 1); oxygen binding  [SP:tr:Q6TBX7_ARATH] (R07850_c_Day)
   alpha-Carotene => alpha-Cryptoxanthin  (c_Day)
   Genes: LUT1

16. BETA-OHASE 1 (BETA-HYDROXYLASE 1); beta-carotene hydroxylase (R07851_c_Day)
   alpha-Cryptoxanthin => Lutein  (c_Day)
   Genes: BETA-OHASE 1 or BETA-OHASE 2

17. LUT2 (LUTEIN DEFICIENT 2); lycopene epsilon cyclase (R07840_c_Day)
   delta-Carotene => epsilon-Carotene  (c_Day)
   Genes: LUT2

18. BETA-OHASE 1 (BETA-HYDROXYLASE 1); beta-carotene hydroxylase (R07554_c_Day)
   (2'S)-Deoxymyxol 2'-(2,4-di-O-methyl-alpha-L-fucoside) => (3R,2'S)-Myxol 2'-(2,4-di-O-methyl-alpha-L-fucoside)  (c_Day)
   Genes: BETA-OHASE 1 or BETA-OHASE 2

19. BETA-OHASE 1 (BETA-HYDROXYLASE 1); beta-carotene hydroxylase (R07556_c_Day)
   (2'S)-Deoxymyxol 2'-alpha-L-fucoside => (3R,2'S)-Myxol 2'-alpha-L-fucoside  (c_Day)
   Genes: BETA-OHASE 1 or BETA-OHASE 2

20. BETA-OHASE 1 (BETA-HYDROXYLASE 1); beta-carotene hydroxylase (R07561_c_Day)
   Echinenone => 3'-Hydroxyechinenone  (c_Day)
   Genes: BETA-OHASE 1 or BETA-OHASE 2

21. BETA-OHASE 1 (BETA-HYDROXYLASE 1); beta-carotene hydroxylase (R07569_c_Day)
   3'-Hydroxyechinenone => Adonixanthin  (c_Day)
   Genes: BETA-OHASE 1 or BETA-OHASE 2

22. BETA-OHASE 1 (BETA-HYDROXYLASE 1); beta-carotene hydroxylase (R07562_c_Day)
   Echinenone => 3-Hydroxyechinenone  (c_Day)
   Genes: BETA-OHASE 1 or BETA-OHASE 2

23. BETA-OHASE 1 (BETA-HYDROXYLASE 1); beta-carotene hydroxylase (R07570_c_Day)
   3-Hydroxyechinenone => Adonixanthin  (c_Day)
   Genes: BETA-OHASE 1 or BETA-OHASE 2

24. BETA-OHASE 1 (BETA-HYDROXYLASE 1); beta-carotene hydroxylase (R07568_c_Day)
   Canthaxanthin => Phoenicoxanthin  (c_Day)
   Genes: BETA-OHASE 1 or BETA-OHASE 2

25. BETA-OHASE 1 (BETA-HYDROXYLASE 1); beta-carotene hydroxylase (R07572_c_Day)
   Phoenicoxanthin => Astaxanthin  (c_Day)
   Genes: BETA-OHASE 1 or BETA-OHASE 2

26. phytoene dehydrogenase, chloroplast / phytoene desaturase (PDS) (R04786_c_Night)
   Phytoene => Hydrogen + Phytofluene  (c_Night)
   Genes: PDS3

27. phytoene dehydrogenase, chloroplast / phytoene desaturase (PDS) (R04787_c_Night)
   Phytofluene <=> zeta-Carotene  (c_Night)
   Genes: PDS3

28. zeta-carotene desaturase (ZDS1) / carotene 7,8-desaturase (R04798_c_Night)
   zeta-Carotene => Hydrogen + Neurosporene  (c_Night)
   Genes: ZDS

29. zeta-carotene desaturase (ZDS1) / carotene 7,8-desaturase (R04800_c_Night)
   Neurosporene + Oxygen_c + Reduced acceptor => Acceptor + 2 H2O_c + Lycopene  (c_Night)
   Genes: ZDS

30. lycopene beta cyclase (LYC) (R04801_c_Night)
   Acceptor + H+_c + Neurosporene => Reduced acceptor + beta-Zeacarotene  (c_Night)
   Genes: CYP78A8 or CYP86A4 or CYP77B1 or CYP71A18 or CYP71B28 or CYP71B29 or CYP78A5 or CYP71A12 or CYP71A13 or LYC or CYP90D1 or CYP71B16 or CYP71B17 or CYP71B19 or CYP71B21 or CYP71B22 or CYP71B23 or CYP71B3 or CYP71B24 or CYP71B25 or CYP71B4 or CYP71B26 or CYP71B34 or CYP71B35 or CYP71B36 or PAD3 or BR6OX2 or CYP71B38 or BT2 or CYP76G1 or CYP71B5 or CYP71B30P or CYP71B31 or CYP94D2 or DES-1-LIKE or CYP71A19 or CYP71A20 or CYP705A2 or CYP705A3 or CYP82C4 or FAH1 or ROT3 or CYP81H1 or CYP81D5 or CYP81D4 or CYP81D3 or CYP81D2 or CYP81D8 or CYP81F3 or CYP81F4 or CYP91A2 or CYP84A4 or CYP77A9 or CYP77A4 or CPD or CYP78A7 or CYP86B1 or CYP71A15 or CYP71A14 or CYP71B11 or CYP71B12 or CYP71B13 or CYP71B14 or CYP81D1 or BR6OX1 or CYP71A16 or CYP96A4 or LUT2 or CYP81F2 or CYP71B10 or CYP86A1

31. lycopene beta cyclase (LYC) (R03824_c_Night)
   H+_c + Reduced acceptor + gamma-Carotene => Acceptor + beta-Carotene  (c_Night)
   Genes: CYP78A8 or CYP86A4 or CYP77B1 or CYP71A18 or CYP71B28 or CYP71B29 or CYP78A5 or CYP71A12 or CYP71A13 or LYC or CYP90D1 or CYP71B16 or CYP71B17 or CYP71B19 or CYP71B21 or CYP71B22 or CYP71B23 or CYP71B3 or CYP71B24 or CYP71B25 or CYP71B4 or CYP71B26 or CYP71B34 or CYP71B35 or CYP71B36 or PAD3 or BR6OX2 or CYP71B38 or BT2 or CYP76G1 or CYP71B5 or CYP71B30P or CYP71B31 or CYP94D2 or DES-1-LIKE or CYP71A19 or CYP71A20 or CYP705A2 or CYP705A3 or CYP82C4 or FAH1 or ROT3 or CYP81H1 or CYP81D5 or CYP81D4 or CYP81D3 or CYP81D2 or CYP81D8 or CYP81F3 or CYP81F4 or CYP91A2 or CYP84A4 or CYP77A9 or CYP77A4 or CPD or CYP78A7 or CYP86B1 or CYP71A15 or CYP71A14 or CYP71B11 or CYP71B12 or CYP71B13 or CYP71B14 or CYP81D1 or BR6OX1 or CYP71A16 or CYP96A4 or LUT2 or CYP81F2 or CYP71B10 or CYP86A1

32. BETA-OHASE 1 (BETA-HYDROXYLASE 1); beta-carotene hydroxylase (R07558_c_Night)
   beta-Carotene => beta-Cryptoxanthin  (c_Night)
   Genes: BETA-OHASE 1 or BETA-OHASE 2

33. BETA-OHASE 1 (BETA-HYDROXYLASE 1); beta-carotene hydroxylase (R07559_c_Night)
   beta-Cryptoxanthin => Zeaxanthin  (c_Night)
   Genes: BETA-OHASE 1 or BETA-OHASE 2

34. LYC (LYCOPENE CYCLASE); lycopene beta cyclase (R07856_c_Night)
   beta-Zeacarotene => 7,8-Dihydro-beta-carotene  (c_Night)
   Genes: LYC

35. lycopene beta cyclase (LYC) (R05341_c_Night)
   Lycopene <=> gamma-Carotene  (c_Night)
   Genes: CYP78A8 or CYP86A4 or CYP77B1 or CYP71A18 or CYP71B28 or CYP71B29 or CYP78A5 or CYP71A12 or CYP71A13 or LYC or CYP90D1 or CYP71B16 or CYP71B17 or CYP71B19 or CYP71B21 or CYP71B22 or CYP71B23 or CYP71B3 or CYP71B24 or CYP71B25 or CYP71B4 or CYP71B26 or CYP71B34 or CYP71B35 or CYP71B36 or PAD3 or BR6OX2 or CYP71B38 or BT2 or CYP76G1 or CYP71B5 or CYP71B30P or CYP71B31 or CYP94D2 or DES-1-LIKE or CYP71A19 or CYP71A20 or CYP705A2 or CYP705A3 or CYP82C4 or FAH1 or ROT3 or CYP81H1 or CYP81D5 or CYP81D4 or CYP81D3 or CYP81D2 or CYP81D8 or CYP81F3 or CYP81F4 or CYP91A2 or CYP84A4 or CYP77A9 or CYP77A4 or CPD or CYP78A7 or CYP86B1 or CYP71A15 or CYP71A14 or CYP71B11 or CYP71B12 or CYP71B13 or CYP71B14 or CYP81D1 or BR6OX1 or CYP71A16 or CYP96A4 or LUT2 or CYP81F2 or CYP71B10 or CYP86A1

36. lycopene epsilon cyclase (R06963_c_Night)
   Lycopene => delta-Carotene  (c_Night)
   Genes: CYP78A8 or CYP86A4 or CYP77B1 or CYP71A18 or CYP71B28 or CYP71B29 or CYP78A5 or CYP71A12 or CYP71A13 or LYC or CYP90D1 or CYP71B16 or CYP71B17 or CYP71B19 or CYP71B21 or CYP71B22 or CYP71B23 or CYP71B3 or CYP71B24 or CYP71B25 or CYP71B4 or CYP71B26 or CYP71B34 or CYP71B35 or CYP71B36 or PAD3 or BR6OX2 or CYP71B38 or BT2 or CYP76G1 or CYP71B5 or CYP71B30P or CYP71B31 or CYP94D2 or DES-1-LIKE or CYP71A19 or CYP71A20 or CYP705A2 or CYP705A3 or CYP82C4 or FAH1 or ROT3 or CYP81H1 or CYP81D5 or CYP81D4 or CYP81D3 or CYP81D2 or CYP81D8 or CYP81F3 or CYP81F4 or CYP91A2 or CYP84A4 or CYP77A9 or CYP77A4 or CPD or CYP78A7 or CYP86B1 or CYP71A15 or CYP71A14 or CYP71B11 or CYP71B12 or CYP71B13 or CYP71B14 or CYP81D1 or BR6OX1 or CYP71A16 or CYP96A4 or LUT2 or CYP81F2 or CYP71B10 or CYP86A1

37. lycopene beta cyclase (LYC) (R06962_c_Night)
   delta-Carotene => alpha-Carotene  (c_Night)
   Genes: CYP78A8 or CYP86A4 or CYP77B1 or CYP71A18 or CYP71B28 or CYP71B29 or CYP78A5 or CYP71A12 or CYP71A13 or LYC or CYP90D1 or CYP71B16 or CYP71B17 or CYP71B19 or CYP71B21 or CYP71B22 or CYP71B23 or CYP71B3 or CYP71B24 or CYP71B25 or CYP71B4 or CYP71B26 or CYP71B34 or CYP71B35 or CYP71B36 or PAD3 or BR6OX2 or CYP71B38 or BT2 or CYP76G1 or CYP71B5 or CYP71B30P or CYP71B31 or CYP94D2 or DES-1-LIKE or CYP71A19 or CYP71A20 or CYP705A2 or CYP705A3 or CYP82C4 or FAH1 or ROT3 or CYP81H1 or CYP81D5 or CYP81D4 or CYP81D3 or CYP81D2 or CYP81D8 or CYP81F3 or CYP81F4 or CYP91A2 or CYP84A4 or CYP77A9 or CYP77A4 or CPD or CYP78A7 or CYP86B1 or CYP71A15 or CYP71A14 or CYP71B11 or CYP71B12 or CYP71B13 or CYP71B14 or CYP81D1 or BR6OX1 or CYP71A16 or CYP96A4 or LUT2 or CYP81F2 or CYP71B10 or CYP86A1

38. BETA-OHASE 1 (BETA-HYDROXYLASE 1); beta-carotene hydroxylase (R07530_c_Night)
   alpha-Carotene => Zeinoxanthin  (c_Night)
   Genes: BETA-OHASE 1 or BETA-OHASE 2

39. LUT1 (LUTEIN DEFICIENT 1); oxygen binding  [SP:tr:Q6TBX7_ARATH] (R07531_c_Night)
   Zeinoxanthin => Lutein  (c_Night)
   Genes: LUT1

40. LUT1 (LUTEIN DEFICIENT 1); oxygen binding  [SP:tr:Q6TBX7_ARATH] (R07850_c_Night)
   alpha-Carotene => alpha-Cryptoxanthin  (c_Night)
   Genes: LUT1

41. BETA-OHASE 1 (BETA-HYDROXYLASE 1); beta-carotene hydroxylase (R07851_c_Night)
   alpha-Cryptoxanthin => Lutein  (c_Night)
   Genes: BETA-OHASE 1 or BETA-OHASE 2

42. LUT2 (LUTEIN DEFICIENT 2); lycopene epsilon cyclase (R07840_c_Night)
   delta-Carotene => epsilon-Carotene  (c_Night)
   Genes: LUT2

43. BETA-OHASE 1 (BETA-HYDROXYLASE 1); beta-carotene hydroxylase (R07554_c_Night)
   (2'S)-Deoxymyxol 2'-(2,4-di-O-methyl-alpha-L-fucoside) => (3R,2'S)-Myxol 2'-(2,4-di-O-methyl-alpha-L-fucoside)  (c_Night)
   Genes: BETA-OHASE 1 or BETA-OHASE 2

44. BETA-OHASE 1 (BETA-HYDROXYLASE 1); beta-carotene hydroxylase (R07556_c_Night)
   (2'S)-Deoxymyxol 2'-alpha-L-fucoside => (3R,2'S)-Myxol 2'-alpha-L-fucoside  (c_Night)
   Genes: BETA-OHASE 1 or BETA-OHASE 2

45. BETA-OHASE 1 (BETA-HYDROXYLASE 1); beta-carotene hydroxylase (R07561_c_Night)
   Echinenone => 3'-Hydroxyechinenone  (c_Night)
   Genes: BETA-OHASE 1 or BETA-OHASE 2

46. BETA-OHASE 1 (BETA-HYDROXYLASE 1); beta-carotene hydroxylase (R07569_c_Night)
   3'-Hydroxyechinenone => Adonixanthin  (c_Night)
   Genes: BETA-OHASE 1 or BETA-OHASE 2

47. BETA-OHASE 1 (BETA-HYDROXYLASE 1); beta-carotene hydroxylase (R07562_c_Night)
   Echinenone => 3-Hydroxyechinenone  (c_Night)
   Genes: BETA-OHASE 1 or BETA-OHASE 2

48. BETA-OHASE 1 (BETA-HYDROXYLASE 1); beta-carotene hydroxylase (R07570_c_Night)
   3-Hydroxyechinenone => Adonixanthin  (c_Night)
   Genes: BETA-OHASE 1 or BETA-OHASE 2

49. BETA-OHASE 1 (BETA-HYDROXYLASE 1); beta-carotene hydroxylase (R07568_c_Night)
   Canthaxanthin => Phoenicoxanthin  (c_Night)
   Genes: BETA-OHASE 1 or BETA-OHASE 2

50. BETA-OHASE 1 (BETA-HYDROXYLASE 1); beta-carotene hydroxylase (R07572_c_Night)
   Phoenicoxanthin => Astaxanthin  (c_Night)
   Genes: BETA-OHASE 1 or BETA-OHASE 2